Organism: Saccharomyces cerevisiae S288C
Source: YMDB

Proteins:
Probable 1-acyl-sn-glycerol-3-phosphate acyltransferase (SLC1, YDL052C, P33333); Glycerol-3-phosphate O-acyltransferase 1 (GPT1, YBL011W, P32784); Glycerol-3-phosphate O-acyltransferase 2 (GPT2, YKR067W, P36148); Lysophospholipid acyltransferase (ALE1, YOR175C, Q08548); CDP-diacylglycerol--glycerol-3-phosphate 3-phosphatidyltransferase (PGS1, YCL004W, P25578); Phosphatidate cytidylyltransferase (CDS1, YBR029C, P38221); Cardiolipin synthase (CRD1, YDL142C, Q07560); Lipase 5 (TGL5, YOR081C, Q12043); Lipase 4 (TGL4, YKR089C, P36165); Phosphatidylglycerophosphatase GEP4, mitochondrial (GEP4, YHR100C, P38812); Taz1p (N1NWI7); Cld1p (N1P9W4); Mitochondrial distribution and morphology protein 35 (MDM35, YKL053C-A, O60200); Mitochondrial distribution and morphology protein 10 (MDM10, YAL010C, P18409); Maintenance of mitochondrial morphology protein 1 (MMM1, YLL006W, P41800); Mitochondrial distribution and morphology protein 34 (MDM34, YGL219C, P53083); Phosphatidate cytidylyltransferase, mitochondrial (TAM41, YGR046W, P53230); Protein UPS1, mitochondrial (UPS1, YLR193C, Q05776); Lysophosphatidic acid:oleoyl-CoA acyltransferase 1 (LOA1, YPR139C, Q06508); Mitochondrial distribution and morphology protein 12 (MDM12, YOL009C, Q92328)

Metabolites:
Coenzyme A; Glycerol 3-phosphate; Pyrophosphate; LPA(16:0/0:0); Cytidine triphosphate; Palmityl-CoA; Dihydroxyacetone phosphate; Cytidine monophosphate; NADPH; NADP; hexadec-2-enoyl-CoA; palmitoyl-CoA; hydron; water; phosphate; PA(16:0/16:1(9Z)); CL(15:0/15:0/20:0/22:1(11Z)); 1-MLCL(0:0/15:0/15:0/20:0); 2-MLCL(15:0/15:0/20:0/0:0); CDP-DG(15:0/15:0); CDP-DG(16:0/16:0); PA(15:0/15:0); PGP(15:0/15:0); PG(15:0/15:0); Glycerone phosphate

Reactions of these enzymes among the pathway's metabolites:
1. PA(15:0/15:0) + Hydrogen Ion + Cytidine triphosphate => Pyrophosphate + CDP-DG(15:0/15:0); enzyme: Phosphatidate cytidylyltransferase (CDS1), Phosphatidate cytidylyltransferase, mitochondrial (TAM41)
2. CDP-DG(15:0/15:0) + Glycerol 3-phosphate => PGP(15:0/15:0) + Hydrogen Ion + Cytidine monophosphate; enzyme: CDP-diacylglycerol--glycerol-3-phosphate 3-phosphatidyltransferase (PGS1)
3. PGP(15:0/15:0) + Water => Phosphate + PG(15:0/15:0); enzyme: Phosphatidylglycerophosphatase GEP4, mitochondrial (GEP4)
4. PG(15:0/15:0) + CDP-DG(16:0/16:0) => Cytidine monophosphate + Hydrogen Ion + CL(15:0/15:0/20:0/22:1(11Z)); enzyme: Cardiolipin synthase (CRD1)
5. CL(15:0/15:0/20:0/22:1(11Z)) => 1-MLCL(0:0/15:0/15:0/20:0); enzyme: Cld1p (N1P9W4)
6. 2-MLCL(15:0/15:0/20:0/0:0) => CL(15:0/15:0/20:0/22:1(11Z)); enzyme: Taz1p (N1NWI7)

Pathway: Cardiolipin Biosynthesis CL(15:0/15:0/20:0/22:1(11Z)) (PW011481)